Organism: Klebsiella variicola
Category: Metabolite Pathway / Metabolic
Propagated by homology from SMP0653536

## Description
The metabolism of 1-Acyl-sn-glycero-3-phosphoethanolamine compounds represents a tightly coordinated sequence of biosynthetic and degradative processes that connect lipid metabolism with central carbon pathways such as glycolysis. The pathway typically begins with the formation of glycerol 3-phosphate, generated through the NADPH-dependent reduction of dihydroxyacetone phosphate (DHAP) by glycerol-3-phosphate dehydrogenase, linking the lipid pathway to glycolytic intermediates. This glycerol 3-phosphate then serves as a foundational scaffold for phospholipid biosynthesis. In the first acylation step, glycerol-3-phosphate acyltransferase transfers an acyl group from a corresponding acyl-CoA (such as lauroyl-, myristoyl-, or palmitoyl-CoA) to the sn-1 position, producing a lysophosphatidic acid (LysoPA) species. A second acyl chain, typically unsaturated, is added at the sn-2 position by 1-acylglycerol-3-phosphate O-acyltransferase, forming a fully acylated phosphatidic acid (PA). This PA is then activated by CDP-diglyceride synthetase using cytidine triphosphate (CTP) to yield CDP-diacylglycerol (CDP-DG), a key intermediate in the biosynthesis of phospholipids. Through the action of phosphatidylserine synthase, L-serine is incorporated to form phosphatidylserine (PS), which is subsequently decarboxylated by phosphatidylserine decarboxylase to produce phosphatidylethanolamine (PE). This PE can then undergo N-acylation of its ethanolamine headgroup, catalyzed by phospholipase A1, which transfers an additional acyl group (often saturated) from an acyl-CoA to form 1-Acyl-sn-glycero-3-phosphoethanolamine (N-acyl-PE). At this point, the N-acyl-PE molecule may function as a membrane-associated signaling or structural lipid. However, it can also be routed back into central metabolism. Glycerophosphoryl diester phosphodiesterase hydrolyzes the compound to yield 1-acyl-sn-glycerol 3-phosphate, ethanolamine, and a proton. The liberated ethanolamine is further catabolized by ethanolamine ammonia-lyase, which converts it into acetaldehyde and ammonia. Acetaldehyde is then oxidized by acetaldehyde dehydrogenase in the presence of NAD⁺ and Coenzyme A to form acetyl-CoA, a core metabolic intermediate that feeds directly into the TCA cycle or glycolysis via the acetyl-CoA.

Pathway: 2-Acyl-sn-glycero-3-phosphoglycerol (N-C16:0) metabolism (SMP0685767)